Exchange/demand reaction in Streptococcus pneumoniae GA41688
Subsystem of AGORA2 Streptococcus pneumoniae GA41688, a genome-scale metabolic model of Streptococcus pneumoniae GA41688, version 2.01. It holds 155 reactions and 104 genes.

- ATP + H2O -> ADP + H+ + phosphate in the cytosol. Demand for ATP, Cytosolic, no gene assigned.
- -> DNA replication in the cytosol. DNA replication, encoded by SPAR74_RS09210 and SPAR74_RS08580 and SPAR74_RS08170 and SPAR74_RS07090 and unknown gene and SPAR74_RS09420 and SPAR74_RS10560 and SPAR74_RS09340 and SPAR74_RS11360 and unknown gene and SPAR74_RS08800 and SPAR74_RS08665 and unknown gene and SPAR74_RS06885 and SPAR74_RS12155 and SPAR74_RS11495 and SPAR74_RS08775 and SPAR74_RS07595 and unknown gene and SPAR74_RS14190 and SPAR74_RS07605 and SPAR74_RS12160 and SPAR74_RS07965.
- -> Protein biosynthesis in the cytosol. Protein biosynthesis, encoded by SPAR74_RS12785 and SPAR74_RS05395 and SPAR74_RS04805 and SPAR74_RS04510 and SPAR74_RS09655 and SPAR74_RS05425 and SPAR74_RS04440 and SPAR74_RS13590 and SPAR74_RS13980 and SPAR74_RS04425 and unknown gene and SPAR74_RS10255 and unknown gene and SPAR74_RS04475 and SPAR74_RS04410 and SPAR74_RS04520 and SPAR74_RS04385 and unknown gene and SPAR74_RS09620 and SPAR74_RS09590 and SPAR74_RS04400 and SPAR74_RS04810 and SPAR74_RS13655 and SPAR74_RS11110 and SPAR74_RS10945 and SPAR74_RS04460 and SPAR74_RS05290 and SPAR74_RS08750 and SPAR74_RS04420 and SPAR74_RS04465 and SPAR74_RS10965 and SPAR74_RS04450 and SPAR74_RS14235 and SPAR74_RS04395 and SPAR74_RS04435 and SPAR74_RS10555 and SPAR74_RS08315 and SPAR74_RS05975 and (SPAR74_RS12940 or SPAR74_RS08375 or SPAR74_RS13660) and SPAR74_RS09935 and SPAR74_RS13480 and SPAR74_RS08310 and SPAR74_RS13340 and SPAR74_RS06635 and SPAR74_RS04480 and SPAR74_RS14035 and SPAR74_RS06045 and SPAR74_RS13380 and SPAR74_RS03795 and SPAR74_RS09790 and SPAR74_RS04615 and SPAR74_RS06995 and SPAR74_RS07515 and unknown gene and SPAR74_RS04470 and SPAR74_RS13555 and SPAR74_RS06055 and SPAR74_RS09650 and SPAR74_RS04430 and SPAR74_RS06925 and SPAR74_RS04685 and SPAR74_RS10565 and SPAR74_RS11490 and SPAR74_RS05400 and SPAR74_RS05405 and SPAR74_RS04455 and SPAR74_RS04690 and SPAR74_RS04505 and SPAR74_RS04380 and SPAR74_RS04390 and SPAR74_RS04415 and SPAR74_RS04500 and SPAR74_RS06270 and SPAR74_RS10260 and unknown gene and SPAR74_RS04445 and SPAR74_RS06100.
- -> RNA transcription in the cytosol. RNA transcription, encoded by SPAR74_RS12635 and SPAR74_RS13100 and SPAR74_RS12630 and SPAR74_RS09240 and SPAR74_RS04515 and unknown gene and SPAR74_RS05895 and SPAR74_RS08585 and SPAR74_RS09245 and SPAR74_RS09345 and unknown gene and SPAR74_RS10640 and SPAR74_RS06945.
Boundary reactions, cytosol, leaves the system: 5-deoxyribose; 5-Methylthio-D-ribose; Hydroquinone; Sodium; L-homocysteine; Ubiquinol-8; teichuronic acid (GlcA + GalNac, 45 repeating unit).
Boundary reactions, cytosol, both ways: 4,5-dihydroxy-2,3-pentanedione; Produced biomass; Peptidoglycan polymer (n-1 subunits).
Boundary reactions, extracellular space, both ways: meso-2,6-Diaminoheptanedioate; 4-Aminobenzoate; 4-Amino-5-hydroxymethyl-2-methylpyrimidine; 7-Aminoclonazepam; Tyr-194 of apo-glycogenin protein (primer for glycogen synthesis); Acetate; Acetaldehyde; N-acetyl-D-glucosamine; N-acetylneuraminate; Adenine; Adenosylcobalamin; L-alanine; L-alanyl-L-aspartate; L-alanyl-L-glutamine; L-alanyl-L-glutamate; L-alanylglycine; L-alanyl-L-histidine; L-alanyl-L-leucine; L-alanyl-L-threonine; 7-Amino Nitrozepam; L-arabinose; Arbutin; L-arginine; L-asparagine; L-aspartate; Biotin; calcium(2+); Cadmium; cellobiose; L-cysteinylglycine; Chloramphenicol; Chloride; Carbon dioxide; Co2+; Cu2+; L-cysteine; Clonazepam; Gemcitabine; 2,2-Difluorodeoxyuridine; Ethanol; formaldehyde; Fe2+; Fe3+; Folate; Formate; D-Fructose; D-Galactose; galactitol; D-Glucosamine; D-glucose; D-glucuronate; L-glutamine; L-glutamate; Glycine; Glycyl-L-asparagine; Glycyl-L-aspartate; glycine betaine; Glycerol; Gly-Cys; Glycyl-L-glutamine; Glycyl-L-glutamate; glycogen, structure 2 (glycogenin-1,6-{7[1,4-Glc], 4[1,4-Glc]}); glycogen, structure 4 (glycogenin-1,6-{2[1,4-Glc], [1,4-Glc]}); glycogen, structure 5 (glycogenin-2[1,4-Glc]); Glycylleucine; Glycyl-L-methionine; Glycylphenylalanine; Glycylproline; Glycyl-L-tyrosine; proton; Water; Hydrogen sulfide; hyaluronan; hyaluronan degradation product 1; hyaluronan biosynthesis, precursor 1; Hg2+; L-histidine; L-isoleucine; Chicory inulin; potassium; Kestose (2 fru, 1 glc inulin-type fructo-oligosaccharide); Kestopentaose (4 fru, 1 glc inulin-type fructo-oligosaccharide); Kestotetraose (3 fru, 1 glc inulin-type fructo-oligosaccharide); L-lactate; Lactulose; Lactose; L-leucine; Maltose; Maltohexaose; maltotriose; D-Mannose; D-Methionine; L-methionine; L-methionyl-L-alanine; L-methionine-R-sulfoxide; L-Methionine Sulfoxide; magnesium; Mn2+; D-Mannitol; Menaquinone 7; Sodium; Nicotinate; Nicotinamide; Nitrosochloramphenicol; Ammonium; NMN; Nitrate; Nitrazepam, Benzalin, Neozepam; O2; Ornithine; Lead; L-phenylalanine; Protoheme; hydrogenphosphate; (R)-Pantothenate; L-proline; Putrescine; Pyridoxine; Ubiquinone-8; Raffinose; Riboflavin; Salicin; D-glucitol; sulfate; Spermidine; Stachyose; Succinate; Sucrose; Thiamin; L-threonine; trimethylamine; Trimethylamine N-oxide; Trehalose; L-tryptophan; L-tyrosine; uracil; Urea; L-valine; Xanthine; aldehydo-D-xylose; Zinc.

Genes: SPAR74_RS09210, SPAR74_RS08580, SPAR74_RS08170, SPAR74_RS07090, SPAR74_RS09420, SPAR74_RS10560, SPAR74_RS09340, SPAR74_RS11360, SPAR74_RS08800, SPAR74_RS08665, SPAR74_RS06885, SPAR74_RS12155, SPAR74_RS11495, SPAR74_RS08775, SPAR74_RS07595, SPAR74_RS14190, SPAR74_RS07605, SPAR74_RS12160, SPAR74_RS07965, SPAR74_RS12785, SPAR74_RS05395, SPAR74_RS04805, SPAR74_RS04510, SPAR74_RS09655, SPAR74_RS05425, SPAR74_RS04440, SPAR74_RS13590, SPAR74_RS13980, SPAR74_RS04425, SPAR74_RS10255, SPAR74_RS04475, SPAR74_RS04410, SPAR74_RS04520, SPAR74_RS04385, SPAR74_RS09620, SPAR74_RS09590, SPAR74_RS04400, SPAR74_RS04810, SPAR74_RS13655, SPAR74_RS11110, SPAR74_RS10945, SPAR74_RS04460, SPAR74_RS05290, SPAR74_RS08750, SPAR74_RS04420, SPAR74_RS04465, SPAR74_RS10965, SPAR74_RS04450, SPAR74_RS14235, SPAR74_RS04395, SPAR74_RS04435, SPAR74_RS10555, SPAR74_RS08315, SPAR74_RS05975, SPAR74_RS12940, SPAR74_RS08375, SPAR74_RS13660, SPAR74_RS09935, SPAR74_RS13480, SPAR74_RS08310, SPAR74_RS13340, SPAR74_RS06635, SPAR74_RS04480, SPAR74_RS14035, SPAR74_RS06045, SPAR74_RS13380, SPAR74_RS03795, SPAR74_RS09790, SPAR74_RS04615, SPAR74_RS06995, SPAR74_RS07515, SPAR74_RS04470, SPAR74_RS13555, SPAR74_RS06055, SPAR74_RS09650, SPAR74_RS04430, SPAR74_RS06925, SPAR74_RS04685, SPAR74_RS10565, SPAR74_RS11490, SPAR74_RS05400, SPAR74_RS05405, SPAR74_RS04455, SPAR74_RS04690, SPAR74_RS04505, SPAR74_RS04380, SPAR74_RS04390, SPAR74_RS04415, SPAR74_RS04500, SPAR74_RS06270, SPAR74_RS10260, SPAR74_RS04445, SPAR74_RS06100, SPAR74_RS12635, SPAR74_RS13100, SPAR74_RS12630, SPAR74_RS09240, SPAR74_RS04515, SPAR74_RS05895, SPAR74_RS08585, SPAR74_RS09245, SPAR74_RS09345, SPAR74_RS10640, SPAR74_RS06945